One subsystem of BiGGr 155864_8, a genome-scale metabolic model of Escherichia coli O157:H7 str. EDL933 (genome 155864.8): 18 reactions and 20 genes.
The model file names no subsystems; reactions are grouped by the subsystem or pathway that their identifiers have in BiGG, VMH, KEGG or MetaCyc, so a group may be only a fragment of its pathway.

reaction | equation | compartment | EC | gene rule | PMID
L-threonine dehydrogenase | NAD(1-) + L-threonine zwitterion -> L-2-amino-3-oxobutanoic acid + hydron + NADH(2-) | cytosol | 1.1.1.103 | LIHHHGLC_04605 or LIHHHGLC_04575 | -
glycine C-acetyltransferase | acetyl-CoA(4-) + glycine <-> L-2-amino-3-oxobutanoic acid + coenzyme A(4-) | cytosol | 2.3.1.29, 2.3.1.37 | LIHHHGLC_04606 | -
(S)-alpha-hydroxyglutarate dehydrogenase | (S)-2-hydroxyglutarate(2-) + NAD(1-) <-> 2-oxoglutarate(2-) + hydron + NADH(2-) | cytosol | 1.1.1.272, 1.1.1.399, 1.1.1. | LIHHHGLC_03883 | -
(R)-alpha-hydroxyglutarate dehydrogenase | NAD(1-) + (R)-2-hydroxyglutarate(2-) <-> 2-oxoglutarate(2-) + hydron + NADH(2-) | cytosol | - | LIHHHGLC_03883 | -
L-serine dehydrogenase | NADP(3-) + L-serine <-> L-3-oxoalanine zwitterion + hydron + NADPH(4-) | cytosol | 1.1.1.276 | LIHHHGLC_01958 | -
D-serine dehydrogenase | NADP(3-) + D-serine <-> L-3-oxoalanine zwitterion + hydron + NADPH(4-) | cytosol | - | LIHHHGLC_01958 | -
glycerate kinase | ATP(4-) + D-glycerate -> 2-phosphonato-D-glycerate(3-) + ADP(3-) + hydron | cytosol | 2.7.1.165, 2.7.1.31 | LIHHHGLC_04088 | -
phospho-L-serine phosphatase (periplasmic) | H2O + O-phosphonato-L-serine(2-) -> phosphate + L-serine | periplasm | 3.1.3.3 | LIHHHGLC_05119 or LIHHHGLC_00424 | -
sarcosine oxidase | H2O + dioxygen + sarcosine -> formaldehyde + glycine + hydrogen peroxide | cytosol | 1.5.3.1 | LIHHHGLC_01515 | -
glycine hydroxymethyltransferase, reversible | L-serine + (6S)-5,6,7,8-tetrahydrofolate(2-) <-> glycine + H2O + (6R)-5,10-methylenetetrahydrofolate(2-) | cytosol | 2.1.2.1 | LIHHHGLC_03502 | -
4-hydroxy-L-threonine aldolase | 4-hydroxy-L-threonine <-> (Z)-1,2-ethenediol + glycine | cytosol | - | LIHHHGLC_00961 | -
N-methyltryptophan oxidase | 3-(1H-indol-3-yl)-2-(methylamino)propanoic acid + H2O + dioxygen -> formaldehyde + hydrogen peroxide + L-tryptophan zwitterion | cytosol | 1.5.3.2 | LIHHHGLC_01515 | -
phosphoglycerate dehydrogenase | 3-phosphonato-D-glycerate(3-) + NAD(1-) -> 3-phosphonatooxypyruvate(3-) + hydron + NADH(2-) | cytosol | 1.1.1.95 | LIHHHGLC_03883 | -
phosphoserine transaminase | 3-phosphonatooxypyruvate(3-) + L-glutamate(1-) -> 2-oxoglutarate(2-) + O-phosphonato-L-serine(2-) | cytosol | 2.6.1.52 | LIHHHGLC_01092 | -
phosphoserine phosphatase (L-serine) | H2O + O-phosphonato-L-serine(2-) -> phosphate + L-serine | cytosol | 3.1.3.3 | LIHHHGLC_05434 | -
L-serine deaminase | L-serine -> ammonium + pyruvate | cytosol | 4.3.1.15, 4.3.1.17, 4.3.1.19 | LIHHHGLC_04078 or LIHHHGLC_02609 or LIHHHGLC_03749 or LIHHHGLC_04749 or LIHHHGLC_04083 | -
D-serine deaminase | D-serine -> ammonium + pyruvate | cytosol | 4.3.1.18 | LIHHHGLC_03320 | -
S-2-hydroxyglutarate oxidase | (S)-2-hydroxyglutarate(2-) + dioxygen -> 2-oxoglutarate(2-) + hydrogen peroxide | cytosol | - | LIHHHGLC_03605 | -

Subsystem: Glycine and Serine Metabolism